Reactions with no subsystem in Rhodobacter sphaeroides (strain KD131 / KCTC 12085) (part 4 of 6)
Subsystem of Path2Models BMID000000140244, a genome-scale metabolic model of Rhodobacter sphaeroides (strain KD131 / KCTC 12085). It holds 855 reactions and 590 genes.

412. MNXR57540_i, EC 2.1.1.228
   H(+) + S-adenosyl-L-homocysteine + N1-methylguanine37 in tRNA <-> guanine37 in tRNA + S-adenosyl-L-methionine  (intracellular)
   Genes: MetaCyc_GH1P_2470_MONOMER

413. MNXR24845_i, EC 2.1.1.33
   S-adenosyl-L-homocysteine + N7-methylguanine46 in tRNA <-> guanine46 in tRNA + S-adenosyl-L-methionine  (intracellular)
   Genes: MetaCyc_GH1P_3818_MONOMER

414. MNXR61903_i, EC 2.1.1.80
   S-adenosyl-L-methionine + peptidyl-glutamate <-> a protein-L-glutamate--O5-methyl-ester + S-adenosyl-L-homocysteine  (intracellular)
   Genes: MetaCyc_GH1P_4470_MONOMER or MetaCyc_GH1P_3026_MONOMER

415. MNXR24116_i
   H(+) + S-adenosyl-L-homocysteine + a [protein]-N5-methyl-L-glutamine <-> S-adenosyl-L-methionine + a [protein]-L-glutamine  (intracellular)
   Genes: MetaCyc_GH1P_1236_MONOMER

416. MNXR61902_i, EC 3.5.1.44
   H2O + a [protein]-L-glutamine <-> NH4(+) + peptidyl-glutamate  (intracellular)
   Genes: MetaCyc_GH1P_762_MONOMER

417. MNXR37222_i, EC 2.5.1.61
   4 H(+) + H2O + 4 porphobilinogen(1-) <-> 4 H(+) + 4 NH4(+) + hydroxymethylbilane  (intracellular)
   Genes: MetaCyc_GH1P_2063_MONOMER

418. MNXR32575_i, EC 4.2.1.75
   H2O + uroporphyrinogen III(8-) <-> hydroxymethylbilane  (intracellular)
   Genes: MetaCyc_GH1P_2942_MONOMER

419. MNXR61515_i, EC 2.3.2.13
   an alkylamine + a [protein]-L-glutamine <-> NH4(+) + a protein-N5-alkylglutamine  (intracellular)
   Genes: MetaCyc_GH1P_2373_MONOMER or MetaCyc_GH1P_2375_MONOMER

420. MNXR21397_i, EC 6.3.1.-
   H(+) + diphosphate(3-) + N-acetylmuramoyl-L-alanyl-D-isoglutaminyl-N-(β-D-asparaginyl)-L-lysyl-D-alanyl-D-alanine-diphosphoundecaprenyl-N-acetylglucosamine + AMP <-> N-acetylmuramoyl-L-alanyl-D-isoglutaminyl-N-(β-D-asparatyl)-L-lysyl-D-alanyl-D-alanine-diphosphoundecaprenyl-N-acetylglucosamine + NH4(+) + ATP  (intracellular)
   Genes: MetaCyc_GH1P_878_MONOMER

421. R07641 (MNXR1067_i), EC 6.3.4.16, 6.3.5.5
   2 H(+) + carbamoyl phosphate(2-) + 2 ADP + phosphate <-> NH4(+) + 2 ATP + bicarbonate  (intracellular)
   Genes: MetaCyc_GH1P_185_MONOMER or MetaCyc_GH1P_2209_MONOMER

422. MNXR61852_i, EC 6.4.1.2
   H(+) + ADP + phosphate + malonyl-CoA <-> acetyl-CoA(4-) + ATP + bicarbonate  (intracellular)
   Genes: MetaCyc_GH1P_73_MONOMER or MetaCyc_GH1P_511_MONOMER or MetaCyc_GH1P_831_MONOMER or MetaCyc_GH1P_1551_MONOMER or MetaCyc_GH1P_2331_MONOMER

423. MNXR6776_i, EC 4.1.1.31
   oxaloacetate + phosphate <-> bicarbonate + phosphoenolpyruvate  (intracellular)

424. MNXR20175_i, EC 6.3.4.14
   H(+) + a carboxylated-biotinylated [BCCP dimer] + ADP + phosphate <-> ATP + bicarbonate + a biotinylated [BCCP dimer]  (intracellular)
   Genes: MetaCyc_GH1P_1551_MONOMER

425. MNXR62080_i, EC 6.4.1.3
   H(+) + ADP + phosphate + (S)-methylmalonyl-CoA <-> ATP + bicarbonate + propanoyl-CoA  (intracellular)
   Genes: MetaCyc_GH1P_511_MONOMER or MetaCyc_GH1P_831_MONOMER

426. MNXR63862_i, EC 4.1.1.41
   H(+) + (R)-methylmalonyl-CoA <-> CO(2) + propanoyl-CoA  (intracellular)
   Genes: MetaCyc_GH1P_511_MONOMER or MetaCyc_GH1P_831_MONOMER

427. MNXR62031_i, EC 4.1.1.41
   H(+) + (S)-methylmalonyl-CoA <-> CO(2) + propanoyl-CoA  (intracellular)
   Genes: MetaCyc_GH1P_511_MONOMER or MetaCyc_GH1P_831_MONOMER

428. MNXR62675_i, EC 1.2.1.-
   H(+) + NADH(2-) + propanoyl-CoA <-> CoA + NAD(+) + propanal  (intracellular)

429. 4-(phosphonooxy)threonine:NAD oxidoreductase (MNXR16307_i), EC 1.1.1.262
   NADH(2-) + 3-ammonio-2-oxopropyl phosphate(1-) + CO(2) <-> 4-(phosphonooxy)-L-threonine + NAD(+)  (intracellular)
   Genes: MetaCyc_GH1P_3625_MONOMER or MetaCyc_GH1P_1233_MONOMER

430. MNXR20269_i, EC 1.1.1.122
   H(+) + NADH(2-) + a D-threo-aldono-1,5-lactone <-> a D-threo-aldose + NAD(+)  (intracellular)
   Genes: MetaCyc_GH1P_1702_MONOMER

431. MNXR37719_i, EC 1.5.1.-
   5,6,7,8-tetrahydrobiopterin + NAD(+) <-> H(+) + NADH(2-) + 7,8-dihydrobiopterin  (intracellular)

432. MNXR37718_i, EC 4.2.1.96
   4a-hydroxytetrahydrobiopterin <-> H2O + 7,8-dihydrobiopterin  (intracellular)
   Genes: MetaCyc_GH1P_2298_MONOMER

433. MNXR37199_i, EC 1.1.1.18
   H(+) + NADH(2-) + 2D-2,3,5/4,6-pentahydroxycyclohexanone <-> myo-inositol + NAD(+)  (intracellular)
   Genes: MetaCyc_GH1P_3509_MONOMER

434. MNXR63326_i
   H2O + 1D-myo-inositol (2) monophosphate <-> myo-inositol + phosphate  (intracellular)

435. MNXR62244_i, EC 3.1.3.25
   myo-inositol + phosphate <-> 1D-myo-inositol (5)-monophosphate + H2O  (intracellular)
   Genes: MetaCyc_GH1P_2034_MONOMER

436. MNXR58022_i, EC 3.1.3.25
   H2O + 1D-myo-inositol 6-phosphate(2-) <-> myo-inositol + phosphate  (intracellular)
   Genes: MetaCyc_GH1P_2034_MONOMER

437. MNXR37344_i, EC 3.1.3.25
   H2O + myo-inositol monophosphate <-> myo-inositol + phosphate  (intracellular)
   Genes: MetaCyc_GH1P_2034_MONOMER

438. acyl-[acyl-carrier-protein]:NAD+ oxidoreductase (MNXR56671_i), EC 1.3.1.9
   H(+) + NADH(2-) + a trans-2-enoyl-[acyl-carrier protein] <-> NAD(+) + acyl-[acyl-carrier protein]  (intracellular)
   Genes: MetaCyc_GH1P_3402_MONOMER

439. acyl-ACP:1-acyl-sn-glycerol-3-phosphate 2-O-acyltransferase (MNXR61131_i), EC 2.3.1.51
   a 1,2-diacylglycerol-3-phosphate + holo-[acyl-carrier protein] <-> 1-acyl-sn-glycerol 3-phosphate + acyl-[acyl-carrier protein]  (intracellular)

440. acyl-ACP:sn-glycerol-3-phosphate 1-O-acyltransferase (MNXR61130_i), EC 2.3.1.15
   sn-glycerol 3-phosphate(2-) + acyl-[acyl-carrier protein] <-> 1-acyl-sn-glycerol 3-phosphate + holo-[acyl-carrier protein]  (intracellular)
   Genes: MetaCyc_GH1P_934_MONOMER

441. MNXR38093_i, EC 2.3.1.191
   H(+) + UDP-2,3-bis(3-hydroxytetradecanoyl)-D-glucosamine(2-) + holo-[acyl-carrier protein] <-> UDP-3-O-[(3R)-3-hydroxytetradecanoyl]-D-glucosamine(1-) + an (3R)-3-hydroxymyristoyl-[acp]  (intracellular)
   Genes: MetaCyc_GH1P_1091_MONOMER

442. MNXR38095_i, EC 2.3.1.129
   UDP-N-acetyl-alpha-D-glucosamine(2-) + an (3R)-3-hydroxymyristoyl-[acp] <-> UDP-3-O-[(3R)-3-hydroxytetradecanoyl]-N-acetyl-alpha-D-glucosamine + holo-[acyl-carrier protein]  (intracellular)
   Genes: MetaCyc_GH1P_1040_MONOMER

443. MNXR37790_i
   a 3-oxo-petroslinoyl-[acp] + CO(2) + holo-[acyl-carrier protein] <-> a Δ4-hexadecenoyl-[acp] + a malonyl-[acp]  (intracellular)

444. MNXR19386_i, EC 2.3.1.180
   CoA + CO(2) + an acetoacetyl-[acp] <-> acetyl-CoA(4-) + a malonyl-[acp]  (intracellular)
   Genes: MetaCyc_GH1P_933_MONOMER

445. MNXR36778_i, EC 2.3.1.179
   a 3-oxo-cis-vaccenoyl-[acp] + CO(2) + holo-[acyl-carrier protein] <-> a palmitoleoyl-[acp] + a malonyl-[acp]  (intracellular)

446. MNXR62017_i, EC 2.3.1.39
   H(+) + holo-[acyl-carrier protein] + malonyl-CoA <-> CoA + a malonyl-[acp]  (intracellular)
   Genes: MetaCyc_GH1P_1006_MONOMER or MetaCyc_GH1P_2726_MONOMER

447. (E)-Glutaconate CoA-transferase (MNXR8462_i), EC 2.8.3.12
   acetate + trans-glutaconyl-CoA <-> acetyl-CoA(4-) + (E)-glutaconate(2-)  (intracellular)
   Genes: MetaCyc_GH1P_4430_MONOMER

448. MNXR58194_i, EC 2.8.3.12
   3 H(+) + acetate + 2-Hydroxyglutaryl-CoA <-> 4 H(+) + acetyl-CoA(4-) + (R)-2-hydroxyglutarate  (intracellular)
   Genes: MetaCyc_GH1P_4430_MONOMER

449. MNXR63213_i, EC 2.3.1.174
   CoA + 3-oxoadipyl-CoA(5-) <-> acetyl-CoA(4-) + succinyl-CoA  (intracellular)
   Genes: MetaCyc_GH1P_3758_MONOMER

450. MNXR64187_i, EC 6.2.1.5
   ADP + phosphate + succinyl-CoA <-> CoA + succinate(2-) + ATP  (intracellular)
   Genes: MetaCyc_GH1P_2389_MONOMER

451. MNXR64188_i, EC 6.2.1.4
   H(+) + CoA + succinate(2-) + GTP <-> GDP(2-) + phosphate + succinyl-CoA  (intracellular)
   Genes: MetaCyc_GH1P_2389_MONOMER

452. MNXR62033_i, EC 5.4.99.2
   (R)-methylmalonyl-CoA <-> succinyl-CoA  (intracellular)
   Genes: MetaCyc_GH1P_3160_MONOMER or MetaCyc_GH1P_513_MONOMER or MetaCyc_GH1P_2383_MONOMER

453. MNXR61630_i, EC 2.8.3.5
   3-oxo monocarboxylic acid + succinyl-CoA <-> 3-oxo-fatty acyl-CoA(4-) + succinate(2-)  (intracellular)
   Genes: MetaCyc_GH1P_225_MONOMER

454. MNXR61995_i, EC 2.3.1.16
   CoA + 3-oxo-fatty acyl-CoA(4-) <-> acetyl-CoA(4-) + a 2,3,4-saturated fatty acyl CoA  (intracellular)
   Genes: MetaCyc_GH1P_3758_MONOMER or MetaCyc_GH1P_2785_MONOMER

455. MNXR63950_i, EC 2.3.1.16, 2.3.1.n11
   CoA + 3-oxo-5,6-dehydrosuberyl-CoA <-> acetyl-CoA(4-) + 2,3-dehydroadipyl-CoA  (intracellular)
   Genes: MetaCyc_GH1P_3758_MONOMER

456. MNXR63951_i, EC 4.2.1.17
   H2O + 2,3-dehydroadipyl-CoA <-> 3-hydroxyadipyl-CoA  (intracellular)
   Genes: MetaCyc_GH1P_3206_MONOMER or MetaCyc_GH1P_3757_MONOMER or MetaCyc_GH1P_4273_MONOMER or MetaCyc_GH1P_4274_MONOMER or MetaCyc_GH1P_4372_MONOMER or MetaCyc_GH1P_834_MONOMER or MetaCyc_GH1P_955_MONOMER or MetaCyc_GH1P_1513_MONOMER or MetaCyc_GH1P_2313_MONOMER or MetaCyc_GH1P_2687_MONOMER or MetaCyc_GH1P_2773_MONOMER

457. MNXR63875_i, EC 6.4.1.2
   a biotinylated [BCCP dimer] + malonyl-CoA <-> a carboxylated-biotinylated [BCCP dimer] + acetyl-CoA(4-)  (intracellular)
   Genes: MetaCyc_GH1P_2331_MONOMER

458. MNXR22325_i, EC 2.3.1.16
   CoA + 3,22-dioxochol-4-en-24-oyl-CoA <-> acetyl-CoA(4-) + 3-oxo-23,24-bisnorchol-4-en-22-oyl-CoA  (intracellular)
   Genes: MetaCyc_GH1P_3758_MONOMER or MetaCyc_GH1P_2785_MONOMER

459. MNXR62627_i, EC 2.3.1.16
   CoA + 3-oxohexanoyl-CoA <-> acetyl-CoA(4-) + butanoyl-CoA  (intracellular)
   Genes: MetaCyc_GH1P_3758_MONOMER or MetaCyc_GH1P_2785_MONOMER

460. MNXR21332_i, EC 2.3.1.16
   CoA + 4-hydroxybenzoyl-acetyl-CoA <-> acetyl-CoA(4-) + 4-hydroxybenzoyl-CoA(4-)  (intracellular)
   Genes: MetaCyc_GH1P_3758_MONOMER or MetaCyc_GH1P_2785_MONOMER

461. MNXR63113_i, EC 2.3.1.16
   CoA + 3-oxodecanoyl-CoA <-> acetyl-CoA(4-) + octanoyl-CoA(4-)  (intracellular)
   Genes: MetaCyc_GH1P_3758_MONOMER or MetaCyc_GH1P_2785_MONOMER

462. MNXR61851_i, EC 2.3.1.9
   CoA + acetoacetyl-CoA <-> 2 acetyl-CoA(4-)  (intracellular)
   Genes: MetaCyc_GH1P_3410_MONOMER or MetaCyc_GH1P_519_MONOMER or MetaCyc_GH1P_2130_MONOMER or MetaCyc_GH1P_2785_MONOMER

463. MNXR20687_i
   acetoacetate + L-3-aminobutanoyl-CoA(3-) <-> acetyl-CoA(4-) + (5S)-5-amino-3-oxohexanoic acid zwitterion  (intracellular)
   Genes: MetaCyc_GH1P_4530_MONOMER

464. MNXR22346_i, EC 3.1.2.-
   H2O + 3-[(3aS,4S,5R,7aS)-5-hydroxy-7a-methyl-1-oxo-octahydro-1H-inden-4-yl]-3-oxopropanoyl-CoA <-> H(+) + 3-[(3aS,4S,5R,7aS)-5-hydroxy-7a-methyl-1-oxo-octahydro-1H-indene-4-carboxylate + acetyl-CoA(4-)  (intracellular)

465. MNXR2041_i, EC 6.2.1.2, 6.2.1.3
   diphosphate(3-) + AMP + octanoyl-CoA(4-) <-> CoA + ATP + octanoate  (intracellular)

466. MNXR61623_i, EC 2.8.3.9
   acetoacetate + butanoyl-CoA <-> butyrate + acetoacetyl-CoA  (intracellular)
   Genes: MetaCyc_GH1P_224_MONOMER

467. MNXR64155_i, EC 2.8.3.5
   acetoacetate + succinyl-CoA <-> succinate(2-) + acetoacetyl-CoA  (intracellular)
   Genes: MetaCyc_GH1P_225_MONOMER

468. MNXR9564_i, EC 1.14.11.34
   H(+) + N(omega)-hydroxyarginine + CO(2) + succinate(2-) <-> 2-oxoglutarate + dioxygen + L-argininium(1+)  (intracellular)

469. MNXR61606_i, EC 2.6.1.57
   2-oxoglutarate + aromatic amino acid <-> L-glutamate + an aromatic oxo-acid  (intracellular)
   Genes: MetaCyc_GH1P_2285_MONOMER

470. MNXR63001_i
   L-glutamate + N-acetylglutaminylglutamine amide <-> L-glutamine zwitterion + N-acetylglutaminylglutamine  (intracellular)
   Genes: MetaCyc_GH1P_234_MONOMER or MetaCyc_GH1P_1727_MONOMER

471. MNXR37935_i, EC 6.3.2.17
   a 5,10-methylene-tetrahydrofolate + ATP + L-glutamate <-> a 5,10-methylene-tetrahydrofolate + ADP + phosphate  (intracellular)
   Genes: MetaCyc_GH1P_2332_MONOMER

472. MNXR37110_i, EC 6.3.2.17
   ATP + an N10-formyl-tetrahydrofolate + L-glutamate <-> ADP + an N10-formyl-tetrahydrofolate + phosphate  (intracellular)
   Genes: MetaCyc_GH1P_2332_MONOMER

473. MNXR22734_i, EC 6.3.4.3
   ADP + an N10-formyl-tetrahydrofolate + phosphate <-> a tetrahydrofolate-glutamate + ATP + formate  (intracellular)
   Genes: MetaCyc_GH1P_2045_MONOMER

474. glycinamide ribonucleotide transformylase (MNXR2552_i), EC 2.1.2.-
   H(+) + N(2)-formyl-N(1)-(5-phospho-D-ribosyl)glycinamide(2-) + ADP + phosphate <-> ATP + formate + N(1)-(5-phospho-D-ribosyl)glycinamide(1-)  (intracellular)
   Genes: MetaCyc_GH1P_272_MONOMER

475. MNXR37029_i, EC 3.5.1.9
   H2O + N-formylkynurenine <-> 3 H(+) + L-kynurenine zwitterion + formate  (intracellular)
   Genes: MetaCyc_GH1P_3603_MONOMER

476. Formyl-L-methionyl peptide amidohydrolase (MNXR7342_i), EC 3.5.1.88
   H2O + formyl-L-methionyl peptide <-> H(+) + formate + methionyl peptide  (intracellular)
   Genes: MetaCyc_GH1P_2273_MONOMER or MetaCyc_GH1P_2274_MONOMER or MetaCyc_GH1P_2275_MONOMER

477. GTP 7,8-8,9-dihydrolase (MNXR2834_i), EC 3.5.4.16
   H2O + GTP <-> H(+) + formate + 7,8-dihydroneopterin 3'-triphosphate(4-)  (intracellular)
   Genes: MetaCyc_GH1P_160_MONOMER

478. MNXR20824_i, EC 3.5.4.n2
   H2O + GTP <-> H(+) + diphosphate(3-) + 7,8-dihydro-D-neopterin 2',3'-cyclic phosphate(1-) + formate  (intracellular)
   Genes: MetaCyc_GH1P_160_MONOMER

479. MNXR63351_i
   2 H(+) + H2O + dioxygen + 4-Imidazolone-5-propanoate <-> NH4(+) + formate + 4-oxoglutaramate  (intracellular)

480. L-glutamate:ferredoxin oxidoreductase (deaminating) (MNXR61343_i), EC 1.4.7.1
   3 H(+) + NH4(+) + 2 reduced ferredoxin + 2-oxoglutarate <-> 2 oxidized ferredoxin + H2O + L-glutamate  (intracellular)
   Genes: MetaCyc_GH1P_1549_MONOMER

481. MNXR37108_i, EC 6.3.2.17
   a tetrahydrofolate-glutamate + ATP + L-glutamate <-> a tetrahydrofolate-glutamate + ADP + phosphate  (intracellular)
   Genes: MetaCyc_GH1P_2332_MONOMER

482. MNXR24226_i
   H(+) + NH4(+) <-> NH4(+)  (intracellular)

483. MNXR21418_i, EC 2.7.7.80
   a carboxy-adenylated small subunit of molybdopterin synthase + diphosphate(3-) <-> a small subunit of molybdopterin synthase + ATP  (intracellular)

484. MNXR63502_i, EC 2.7.7.75
   H(+) + ATP + molybdopterin(3-) <-> diphosphate(3-) + adenylyl-molybdopterin  (intracellular)

485. adenylyl-molybdopterin:molybdate molybdate transferase (AMP-forming) (MNXR61222_i), EC 2.10.1.1
   H(+) + molybdic acid + adenylyl-molybdopterin <-> 3 H(+) + AMP + H2O + MoO2-molybdopterin cofactor  (intracellular)
   Genes: MetaCyc_GH1P_303_MONOMER

486. MNXR63196_i, EC 6.3.4.19
   2 H(+) + diphosphate(3-) + AMP + a [tRNAIle2]-2-lysidine34 <-> a [tRNAIle2]-cytidine34 + ATP + L-lysinium(1+)  (intracellular)
   Genes: MetaCyc_GH1P_2048_MONOMER

487. MNXR63935_i, EC 2.5.1.75
   Dimethylallyl diphosphate + polynucleotide <-> diphosphate(3-) + a tRNA containing N6-dimethylallyladenosine  (intracellular)
   Genes: MetaCyc_GH1P_1029_MONOMER

488. GTP:GTP guanylyltransferase (MNXR8828_i), EC 2.7.7.65
   2 diphosphate(3-) + c-di-GMP(2-) <-> 2 GTP  (intracellular)
   Genes: MetaCyc_GH1P_4472_MONOMER or MetaCyc_GH1P_3569_MONOMER or MetaCyc_GH1P_3585_MONOMER or MetaCyc_GH1P_3620_MONOMER or MetaCyc_GH1P_3621_MONOMER or MetaCyc_GH1P_1687_MONOMER or MetaCyc_GH1P_1760_MONOMER or MetaCyc_GH1P_1765_MONOMER or MetaCyc_GH1P_2489_MONOMER

489. MNXR63715_i, EC 2.5.1.39
   4-hydroxybenzoate + all-trans-Heptaprenyl diphosphate <-> diphosphate(3-) + 3-heptaprenyl-4-hydroxybenzoate  (intracellular)
   Genes: MetaCyc_GH1P_2431_MONOMER

490. MNXR56197_i, EC 2.5.1.39
   H(+) + diphosphate(3-) + 3-decaprenyl-4-hydroxybenzoate <-> 4-hydroxybenzoate + all-trans-decaprenyl diphosphate  (intracellular)
   Genes: MetaCyc_GH1P_2431_MONOMER

491. MNXR21421_i, EC 2.5.1.39
   4-hydroxybenzoate + a polyisoprenyl diphosphate <-> diphosphate(3-) + a 4-hydroxy-3-polyprenylbenzoate  (intracellular)
   Genes: MetaCyc_GH1P_2431_MONOMER

492. MNXR20434_i, EC 2.7.7.42
   ATP + a glutamine synthase <-> diphosphate(3-) + adenylyl-glutamine synthase  (intracellular)
   Genes: MetaCyc_GH1P_963_MONOMER

493. MNXR62640_i, EC 2.5.1.3
   2 H(+) + 2-Methyl-4-amino-5-hydroxymethylpyrimidine diphosphate + 2-(2-carboxy-4-methylthiazol-5-yl)ethyl phosphate <-> diphosphate(3-) + CO(2) + thiamine(1+) monophosphate(2-)  (intracellular)
   Genes: MetaCyc_GH1P_2031_MONOMER

494. R03758 (MNXR731_i), EC 1.1.1.103
   2 H(+) + L-2-amino-3-oxobutanoate <-> ammonioacetone + CO(2)  (intracellular)

495. MNXR62231_i
   2-Hydroxymuconate semialdehyde + CO(2) <-> H(+) + H(+) + 2-hydroxy-5-carboxymuconate-6-semialdehyde  (intracellular)

496. MNXR21085_i
   H(+) + 2-hydroxy-5-carboxymuconate-6-semialdehyde <-> 3,4-dihydroxybenzoate + dioxygen  (intracellular)

497. superoxide:superoxide oxidoreductase (MNXR4893_i), EC 1.15.1.1
   2 H(+) + 2 superoxide <-> hydrogen peroxide + dioxygen  (intracellular)
   Genes: MetaCyc_GH1P_1017_MONOMER

498. MNXR26459_i, EC 1.17.3.2
   H(+) + urate + hydrogen peroxide <-> 9H-xanthine + H2O + dioxygen  (intracellular)
   Genes: MetaCyc_GH1P_3778_MONOMER

499. L-phenylalanine,tetrahydrobiopterin:oxygen oxidoreductase(4-hydroxylating) (MNXR4244_i), EC 1.14.16.1
   5,6,7,8-tetrahydrobiopterin + dioxygen + L-phenylalanine <-> 4a-hydroxytetrahydrobiopterin + L-tyrosine zwitterion  (intracellular)

500. Octane,reduced-rubredoxin:oxygen 1-oxidoreductase (MNXR20110_i), EC 1.14.15.3
   H2O + octan-1-ol + an oxidized rubredoxin <-> dioxygen + octane + a reduced rubredoxin  (intracellular)
   Genes: MetaCyc_GH1P_2898_MONOMER

501. MNXR37809_i, EC 1.13.11.11, 1.13.11.52
   2 H(+) + dioxygen + L-tryptophan zwitterion <-> N-formylkynurenine  (intracellular)

502. MNXR22558_i
   H(+) + nitrite + pyruvate <-> pyruvate oxime + dioxygen  (intracellular)

503. MNXR22557_i
   pyruvate + hydroxylamine <-> H2O + pyruvate oxime  (intracellular)

504. MNXR37261_i, EC 1.14.13.83
   H2O + NAD(+) + precorrin-3B <-> H(+) + NADH(2-) + precorrin-3A(7-) + dioxygen  (intracellular)

505. MNXR23954_i, EC 1.3.1.9
   H(+) + NADH(2-) + a trans hexadecenoyl-[acp] <-> a palmitoyl-[acp] + NAD(+)  (intracellular)

506. MNXR23952_i, EC 1.3.1.9
   H(+) + NADH(2-) + a trans dodec-2-enoyl-[acp] <-> a dodecanoyl-[acp] + NAD(+)  (intracellular)

507. MNXR23949_i, EC 1.3.1.9
   H(+) + NADH(2-) + a trans hex-2-enoyl-[acp] <-> a hexanoyl-[acp] + NAD(+)  (intracellular)

508. MNXR23444_i, EC 1.14.99.40
   H(+) + NADH(2-) + FMNH2 + dioxygen <-> 5,6-dimethylbenzimidazole + D-erythrose 4-phosphate(2-) + unknown + NAD(+)  (intracellular)
   Genes: MetaCyc_GH1P_3450_MONOMER

509. MNXR24134_i
   selenophosphate + tRNA containing 5-methylaminomethyl-2-thiouridylate <-> tRNA containing 5-methylaminomethyl-2-selenouridine + unknown  (intracellular)
   Genes: MetaCyc_GH1P_3830_MONOMER

510. MNXR22349_i
   NADH(2-) + H2O <-> (6R)-6beta-hydroxy-1,4,5,6-tetrahydronicotinamide adenine dinucleotide  (intracellular)

511. MNXR22348_i
   NADH(2-) + H2O <-> (6S)-6beta-hydroxy-1,4,5,6-tetrahydronicotinamide adenine dinucleotide  (intracellular)

512. 2-oxoglutarate:oxygen oxidoreductase (decarboxylating, ethylene-forming) (MNXR9562_i), EC 1.13.12.19
   2 H(+) + 2-oxoglutarate + dioxygen <-> 3 CO(2) + H2O + ethene  (intracellular)

513. MNXR62608_i, EC 4.1.1.32
   CO(2) + phosphoenolpyruvate + IDP <-> ITP(3-) + oxaloacetate  (intracellular)
   Genes: MetaCyc_GH1P_3123_MONOMER

514. MNXR20228_i, EC 4.1.3.34
   oxaloacetate + a [citrate-lyase] (acetyl form) <-> a [citrate-lyase] (citryl form)  (intracellular)
   Genes: MetaCyc_GH1P_71_MONOMER or MetaCyc_GH1P_2392_MONOMER

515. MNXR20229_i, EC 2.8.3.10
   citrate + a [citrate-lyase] (acetyl form) <-> a [citrate-lyase] (citryl form) + acetate  (intracellular)
   Genes: MetaCyc_GH1P_71_MONOMER or MetaCyc_GH1P_2392_MONOMER

516. O3-Acetyl-L-serine acetate-lyase (adding hydrogen sulfide) (MNXR15376_i), EC 2.5.1.47
   2 H(+) + acetate + L-selenocysteine zwitterion <-> H(+) + O-acetyl-L-serine zwitterion + hydrogen selenide  (intracellular)
   Genes: MetaCyc_GH1P_463_MONOMER or MetaCyc_GH1P_754_MONOMER or MetaCyc_GH1P_2538_MONOMER

517. O-acetyl-L-homoserine:methanethiol 3-amino-3-carboxypropyltransferase (MNXR585_i), EC 2.5.1.49, 4.2.99.10
   H(+) + acetate + L-methionine zwitterion <-> methanethiol + O-acetyl-L-homoserine zwitterion  (intracellular)
   Genes: MetaCyc_GH1P_3571_MONOMER or MetaCyc_GH1P_3572_MONOMER or MetaCyc_GH1P_438_MONOMER or MetaCyc_GH1P_440_MONOMER or MetaCyc_GH1P_754_MONOMER

518. RXN-14007
   1-methylthio-xylulose 5-phosphate: C6H11O7PS + 2 H(+) <-> 1-deoxy-D-xylulose 5-phosphate(2-) + methanethiol  (intracellular)

519. MNXR20224_i, EC 6.2.1.22
   acetate + ATP + a [citrate-lyase] (thiol form) <-> diphosphate(3-) + AMP + a [citrate-lyase] (acetyl form)  (intracellular)

520. MNXR19391_i, EC 2.3.1.49
   S-acetylphosphopantotheine(2-) + a [citrate-lyase] (thiol form) <-> D-pantetheine 4'-phosphate + a [citrate-lyase] (acetyl form)  (intracellular)

521. MNXR20227_i, EC 3.1.2.16
   6 H2O + a [citrate-lyase] (acetyl form) <-> 6 acetate + a [citrate-lyase] (thiol form)  (intracellular)

522. MNXR32316_i, EC 2.1.1.152
   H(+) + S-adenosyl-L-homocysteine + acetate + precorrin-6A <-> precorrin-5(8-) + S-adenosyl-L-methionine + H2O  (intracellular)
   Genes: MetaCyc_GH1P_1156_MONOMER

523. MNXR24120_i, EC 2.4.99.17
   2 H(+) + an epoxyqueuosine34 in tRNA + adenine + L-methionine zwitterion <-> a 7-aminomethyl-7-deazaguanosine34 in tRNA + S-adenosyl-L-methionine  (intracellular)
   Genes: MetaCyc_GH1P_1307_MONOMER

524. MNXR63854_i, EC 2.4.2.29
   7-ammoniomethyl-7-deazaguanine + a guanine34 in tRNA <-> a 7-aminomethyl-7-deazaguanosine34 in tRNA + guanine  (intracellular)
   Genes: MetaCyc_GH1P_1176_MONOMER

525. MNXR24172_i, EC 3.2.2.1
   H2O + guanosine <-> aldehydo-D-ribose + guanine  (intracellular)

526. MNXR5507_i, EC 3.2.2.-
   H2O + cytidine <-> aldehydo-D-ribose + cytosine  (intracellular)

527. MNXR6175_i, EC 3.2.2.3
   H2O + uridine <-> uracil + aldehydo-D-ribose  (intracellular)
   Genes: MetaCyc_GH1P_1244_MONOMER

528. MNXR62118_i, EC 2.7.1.15
   H(+) + ADP + D-ribose 5-phosphate <-> aldehydo-D-ribose + ATP  (intracellular)
   Genes: MetaCyc_GH1P_4029_MONOMER

529. MNXR20082_i, EC 3.2.2.7
   H2O + adenosine <-> adenine + aldehydo-D-ribose  (intracellular)
   Genes: MetaCyc_GH1P_1244_MONOMER

530. MNXR24255_i
   beta-D-ribose <-> aldehydo-D-ribose  (intracellular)

531. MNXR21687_i, EC 2.4.2.1
   5'-deoxy-5'-fluoroadenosine + phosphate <-> 5-fluoro-5-deoxy-D-ribose-1-phosphate + adenine  (intracellular)
   Genes: MetaCyc_GH1P_529_MONOMER

532. MNXR21667_i, EC 2.4.2.1
   5'-chloro-5'-deoxyadenosine + phosphate <-> 5-chloro-5-deoxyribose 1-phosphate + adenine  (intracellular)
   Genes: MetaCyc_GH1P_529_MONOMER

533. MNXR63937_i
   S-adenosyl-L-homocysteine + a protein containing methylthiolated aspartate <-> S-adenosyl-L-methionine + protein polypeptide chain  (intracellular)
   Genes: MetaCyc_GH1P_673_MONOMER

534. ATP:protein phosphotransferase (MNXR59119_i), EC 2.7.1.13, 2.7.11.1, 2.7.11.10, 2.7.11.11, 2.7.11.12, 2.7.11.13, 2.7.11.17, 2.7.11.21, 2.7.11.22, 2.7.11.24, 2.7.11.25, 2.7.11.30, 2.7.11.8, 2.7.11.9, 2.7.12.1, 2.7.12.2
   ATP + protein polypeptide chain <-> a phosphoprotein + ADP  (intracellular)
   Genes: MetaCyc_GH1P_3694_MONOMER or MetaCyc_GH1P_4275_MONOMER

535. MNXR61742_i, EC 3.4.11.15, 3.4.11.20, 3.4.11.21, 3.4.11.3, 3.4.11.6, 3.4.18.1, 3.4.21.-, 3.4.21.1, 3.4.21.10, 3.4.21.100, 3.4.21.102, 3.4.21.103, 3.4.21.106, 3.4.21.107, 3.4.21.108, 3.4.21.109, 3.4.21.112, 3.4.21.117, 3.4.21.118, 3.4.21.12, 3.4.21.19, 3.4.21.2, 3.4.21.20, 3.4.21.25, 3.4.21.26, 3.4.21.3, 3.4.21.34, 3.4.21.35, 3.4.21.36, 3.4.21.37, 3.4.21.39, 3.4.21.4, 3.4.21.48, 3.4.21.49, 3.4.21.50, 3.4.21.53, 3.4.21.57, 3.4.21.59, 3.4.21.61, 3.4.21.62, 3.4.21.63, 3.4.21.64, 3.4.21.65, 3.4.21.66, 3.4.21.67, 3.4.21.70, 3.4.21.71, 3.4.21.76, 3.4.21.78, 3.4.21.79, 3.4.21.80, 3.4.21.81, 3.4.21.82, 3.4.21.90, 3.4.21.91, 3.4.21.92, 3.4.21.93, 3.4.21.94, 3.4.21.96, 3.4.21.97, 3.4.21.99, 3.4.22.1, 3.4.22.10, 3.4.22.15, 3.4.22.16, 3.4.22.2, 3.4.22.25, 3.4.22.27, 3.4.22.3, 3.4.22.30, 3.4.22.31, 3.4.22.32, 3.4.22.33, 3.4.22.34, 3.4.22.35, 3.4.22.37, 3.4.22.38, 3.4.22.39, 3.4.22.41, 3.4.22.42, 3.4.22.43, 3.4.22.44, 3.4.22.46, 3.4.22.47, 3.4.22.48, 3.4.22.50, 3.4.22.51, 3.4.22.52, 3.4.22.6, 3.4.22.67, 3.4.22.7, 3.4.22.8, 3.4.23.1, 3.4.23.12, 3.4.23.16, 3.4.23.18, 3.4.23.19, 3.4.23.2, 3.4.23.20, 3.4.23.21, 3.4.23.22, 3.4.23.23, 3.4.23.24, 3.4.23.25, 3.4.23.26, 3.4.23.28, 3.4.23.29, 3.4.23.3, 3.4.23.30, 3.4.23.31, 3.4.23.32, 3.4.23.34, 3.4.23.40, 3.4.23.41, 3.4.23.42, 3.4.23.44, 3.4.23.47, 3.4.23.49, 3.4.23.5, 3.4.24.1, 3.4.24.11, 3.4.24.12, 3.4.24.15, 3.4.24.17, 3.4.24.18, 3.4.24.20, 3.4.24.21, 3.4.24.22, 3.4.24.23, 3.4.24.24, 3.4.24.25, 3.4.24.26, 3.4.24.27, 3.4.24.28, 3.4.24.29, 3.4.24.30, 3.4.24.31, 3.4.24.33, 3.4.24.34, 3.4.24.35, 3.4.24.36, 3.4.24.37, 3.4.24.38, 3.4.24.39, 3.4.24.40, 3.4.24.41, 3.4.24.42, 3.4.24.43, 3.4.24.44, 3.4.24.45, 3.4.24.46, 3.4.24.47, 3.4.24.48, 3.4.24.49, 3.4.24.50, 3.4.24.51, 3.4.24.52, 3.4.24.53, 3.4.24.54, 3.4.24.6, 3.4.24.60, 3.4.24.61, 3.4.24.62, 3.4.24.63, 3.4.24.65, 3.4.24.66, 3.4.24.67, 3.4.24.69, 3.4.24.72, 3.4.24.73, 3.4.24.74, 3.4.24.78, 3.4.24.81, 3.4.24.83, 3.4.24.85, 3.4.25.1, 5.3.4.1
   protein polypeptide chain <-> a peptide  (intracellular)
   Genes: MetaCyc_GH1P_371_MONOMER or MetaCyc_GH1P_3085_MONOMER or MetaCyc_GH1P_1174_MONOMER or MetaCyc_GH1P_3472_MONOMER or MetaCyc_GH1P_41_MONOMER or MetaCyc_GH1P_1706_MONOMER or MetaCyc_GH1P_1573_MONOMER

536. MNXR61756_i, EC 3.4.14.2, 3.4.14.4, 3.4.15.1, 3.4.15.4, 3.4.15.5
   H2O + oligopeptide <-> a peptide + dipeptide  (intracellular)
   Genes: MetaCyc_GH1P_1960_MONOMER

537. MNXR61747_i, EC 3.4.11.5
   L-proline + a peptide <-> a L-prolyl peptide + H2O  (intracellular)
   Genes: MetaCyc_GH1P_2604_MONOMER

538. MNXR61806_i, EC 3.4.24.32, 3.5.1.28
   H2O + peptidoglycan <-> N-acetylmuramate + a peptide  (intracellular)
   Genes: MetaCyc_GH1P_600_MONOMER or MetaCyc_GH1P_1316_MONOMER

539. MNXR61958_i, EC 2.3.2.2
   5-L-glutamyl amino acid + a peptide <-> a (5-L-glutamyl)-L-peptide + an L-amino acid  (intracellular)
   Genes: MetaCyc_GH1P_2931_MONOMER

540. MNXR61739_i, EC 3.4.11.1, 3.4.11.14, 3.4.11.16, 3.4.11.9, 3.4.16.5, 3.4.17.1, 3.4.17.18, 3.4.17.19
   H2O + a peptide <-> an L-amino acid + a peptide  (intracellular)
   Genes: MetaCyc_GH1P_1228_MONOMER or MetaCyc_GH1P_2811_MONOMER

541. MNXR61745_i, EC 3.4.11.19
   H2O + a protein with N-terminal D-amino acid <-> a peptide + a D-amino acid  (intracellular)
   Genes: MetaCyc_GH1P_3476_MONOMER

542. MNXR61744_i, EC 3.4.11.18
   H2O + a protein with N-terminal methionine <-> L-methionine zwitterion + a peptide  (intracellular)
   Genes: MetaCyc_GH1P_2324_MONOMER

543. MNXR63596_i, EC 1.8.4.11
   thioredoxin + a protein-L-methionine-(S)-S-oxide <-> thioredoxin disulfide + H2O + L-methionine zwitterion  (intracellular)
   Genes: MetaCyc_GH1P_1920_MONOMER

544. MNXR61474_i, EC 1.8.4.12
   thioredoxin + a protein-L-methionine-(R)-S-oxide <-> thioredoxin disulfide + H2O + L-methionine zwitterion  (intracellular)
   Genes: MetaCyc_GH1P_938_MONOMER or MetaCyc_GH1P_1920_MONOMER

545. L-methionine:thioredoxin-disulfide S-oxidoreductase [L-methionine (R)-S-oxide-forming] (MNXR3501_i), EC 1.8.4.14
   thioredoxin + L-methionine (R)-S-oxide zwitterion <-> thioredoxin disulfide + H2O + L-methionine zwitterion  (intracellular)
   Genes: MetaCyc_GH1P_938_MONOMER

546. 2'-Deoxyribonucleoside diphosphate:oxidized-thioredoxin 2'-oxidoreductase (MNXR7457_i), EC 1.17.4.1
   thioredoxin + ribonucleoside diphosphate <-> thioredoxin disulfide + H2O + 2'-deoxyribonucleoside diphosphate  (intracellular)
   Genes: MetaCyc_GH1P_3768_MONOMER or MetaCyc_GH1P_823_MONOMER

547. MNXR63926_i, EC 1.11.1.15
   thioredoxin + alkyl hydroperoxide <-> thioredoxin disulfide + H2O + a primary alcohol  (intracellular)
   Genes: MetaCyc_GH1P_2299_MONOMER

548. Glycerophosphodiester glycerophosphohydrolase (MNXR59196_i), EC 3.1.4.46
   H2O + glycerol 1-phosphodiester <-> H(+) + sn-glycerol 3-phosphate(2-) + a primary alcohol  (intracellular)
   Genes: MetaCyc_GH1P_2295_MONOMER

549. RXN-13805
   hexadecanedioyl-CoA: C37H60N7O19P3S + sn-glycerol 3-phosphate(2-) <-> CoA + 1-C16:0-DCA-2-LPA: C19H35O9P  (intracellular)
   Genes: MetaCyc_GH1P_934_MONOMER

550. MNXR64198_i
   thioredoxin <-> thioredoxin disulfide + 2 e(-)  (intracellular)

551. MNXR61880_i, EC 2.3.2.8
   protein polypeptide chain + Arg-tRNA(Arg) <-> tRNA(Arg) + a [protein]-L-arginine  (intracellular)
   Genes: MetaCyc_GH1P_959_MONOMER